Organism: Saccharomyces cerevisiae S288C
Source: YMDB

Proteins
Probable 1-acyl-sn-glycerol-3-phosphate acyltransferase (SLC1, YDL052C, P33333); Glycerol-3-phosphate O-acyltransferase 1 (GPT1, YBL011W, P32784); Glycerol-3-phosphate O-acyltransferase 2 (GPT2, YKR067W, P36148); Lysophospholipid acyltransferase (ALE1, YOR175C, Q08548); CDP-diacylglycerol--glycerol-3-phosphate 3-phosphatidyltransferase (PGS1, YCL004W, P25578); Phosphatidate cytidylyltransferase (CDS1, YBR029C, P38221); Cardiolipin synthase (CRD1, YDL142C, Q07560); Lipase 5 (TGL5, YOR081C, Q12043); Lipase 4 (TGL4, YKR089C, P36165); Phosphatidylglycerophosphatase GEP4, mitochondrial (GEP4, YHR100C, P38812); Taz1p (N1NWI7); Cld1p (N1P9W4); Mitochondrial distribution and morphology protein 35 (MDM35, YKL053C-A, O60200); Mitochondrial distribution and morphology protein 10 (MDM10, YAL010C, P18409); Maintenance of mitochondrial morphology protein 1 (MMM1, YLL006W, P41800); Mitochondrial distribution and morphology protein 34 (MDM34, YGL219C, P53083); Phosphatidate cytidylyltransferase, mitochondrial (TAM41, YGR046W, P53230); Protein UPS1, mitochondrial (UPS1, YLR193C, Q05776); Lysophosphatidic acid:oleoyl-CoA acyltransferase 1 (LOA1, YPR139C, Q06508); Mitochondrial distribution and morphology protein 12 (MDM12, YOL009C, Q92328)

Metabolites
Coenzyme A; Glycerol 3-phosphate; Pyrophosphate; LPA(16:0/0:0); Cytidine triphosphate; Palmityl-CoA; Dihydroxyacetone phosphate; Cytidine monophosphate; NADPH; NADP; hexadec-2-enoyl-CoA; palmitoyl-CoA; hydron; water; phosphate; PA(12:0/16:0); PA(16:0/16:1(9Z)); CL(12:0/16:0/16:1(9Z)/20:0); 1-MLCL(0:0/12:0/16:0/16:1(9Z)); 2-MLCL(12:0/16:0/16:1(9Z)/0:0); CDP-DG(12:0/16:0); CDP-DG(16:1(9Z)/20:0); PGP(16:0/16:0); PG(16:0/16:0); Glycerone phosphate

Reactions of these enzymes among the pathway's metabolites
1. PA(12:0/16:0) + Hydrogen Ion + Cytidine triphosphate => Pyrophosphate + CDP-DG(12:0/16:0); enzyme: Phosphatidate cytidylyltransferase (CDS1), Phosphatidate cytidylyltransferase, mitochondrial (TAM41)
2. CDP-DG(12:0/16:0) + Glycerol 3-phosphate => PGP(16:0/16:0) + Hydrogen Ion + Cytidine monophosphate; enzyme: CDP-diacylglycerol--glycerol-3-phosphate 3-phosphatidyltransferase (PGS1)
3. PGP(16:0/16:0) + water => phosphate + PG(16:0/16:0); enzyme: Phosphatidylglycerophosphatase GEP4, mitochondrial (GEP4)
4. PG(16:0/16:0) + CDP-DG(16:1(9Z)/20:0) => Cytidine monophosphate + Hydrogen Ion + CL(12:0/16:0/16:1(9Z)/20:0); enzyme: Cardiolipin synthase (CRD1)
5. CL(12:0/16:0/16:1(9Z)/20:0) => 1-MLCL(0:0/12:0/16:0/16:1(9Z)); enzyme: Cld1p (N1P9W4)
6. 2-MLCL(12:0/16:0/16:1(9Z)/0:0) => CL(12:0/16:0/16:1(9Z)/20:0); enzyme: Taz1p (N1NWI7)

Pathway: Cardiolipin Biosynthesis CL(12:0/16:0/16:1(9Z)/20:0) (PW007198)